Nitrogen metabolism in Bifidobacterium pseudocatenulatum
Subsystem of 28026.1097 (emmamglass/ProbioticsAndWomensHealth), a genome-scale metabolic model of Bifidobacterium pseudocatenulatum. It holds 3 reactions and 4 genes.
The model file names no subsystems; reactions are grouped by the subsystem or pathway that their identifiers have in BiGG, VMH, KEGG or MetaCyc, so a group may be only a fragment of its pathway.
Identifiers like bpsc:BBPC_0589 are KEGG genes, often of other species, which seem to stand in for this genome's matching genes.

1. ATP:carbamate phosphotransferase (rxn01016_c), EC 2.7.2.2
   Carbamate + ATP <=> ADP + Carbamoylphosphate  (cytosol)
   Genes: haxi:HAALTHF_04080n or bpsc:BBPC_0589 or bpsc:BBPC_0588

2. ethylnitronate:oxygen 2-oxidoreductase (nitrite-forming) (rxn14250_c), EC 1.13.12.16
   Ethylnitronate + O2 + H+ + FMNH2 <=> Nitrite + H2O + FMN + Acetaldehyde  (cytosol)
   Genes: amij:EQM06_11510

3. reduced ferredoxin:dinitrogen oxidoreductase (ATP-hydrolysing) (rxn06874_c), EC 1.18.6.1
   16 H2O + 16 ATP + N2 + 8 Reducedferredoxin <=> 16 ADP + 16 Phosphate + 2 NH3 + 6 H+ + 8 Oxidizedferredoxin + H2  (cytosol)